tarmodelspombe (hongzhonglu/AlphaGEM): Fatty acid degradation
Organism: an organism or community that the file does not name
20 reactions and 2 genes.

reaction | equation | compartment | EC | gene rule | PMID
acetyl-CoA C-acyltransferase (palmitoyl-CoA) | 3-oxooctadecanoyl-CoA + CoA => acetyl-CoA + palmitoyl-CoA | compartment p | 2.3.1.16 | O94297 or Q9UQW6 | -
acetyl-CoA C-acyltransferase (tetracosanoyl-CoA) | 3-oxohexacosanoyl-CoA + CoA => acetyl-CoA + tetracosanoyl-CoA | compartment p | 2.3.1.16 | O94297 or Q9UQW6 | -
acetyl-CoA C-acyltransferase (myristoyl-CoA) | 3-oxopalmitoyl-CoA + CoA => acetyl-CoA + myristoyl-CoA | compartment p | 2.3.1.16 | O94297 or Q9UQW6 | -
acetyl-CoA C-acetyltransferase | 2 acetyl-CoA <=> acetoacetyl-CoA + CoA | cytosol | 2.3.1.9 | O94297 or Q9UQW6 | -
acetyl-CoA C-acetyltransferase | 2 acetyl-CoA <=> acetoacetyl-CoA + CoA | mitochondrion | 2.3.1.9 | O94297 or Q9UQW6 | -
acetyl-CoA C-acyltransferase (lauroyl-CoA) | 3-oxotetradecanoyl-CoA + CoA => acetyl-CoA + lauroyl-CoA | compartment p | 2.3.1.16 | O94297 or Q9UQW6 | -
acetyl-CoA C-acyltransferase (octanoyl-CoA) | 3-oxodecanoyl-CoA + CoA => acetyl-CoA + octanoyl-CoA | compartment p | 2.3.1.16 | O94297 or Q9UQW6 | -
acetyl-CoA C-acyltransferase (decanoyl-CoA) | 3-oxolauroyl-CoA + CoA => acetyl-CoA + decanoyl-CoA | compartment p | 2.3.1.16 | O94297 or Q9UQW6 | -
acetyl-CoA C-acyltransferase (acetyl-CoA) | CoA + acetoacetyl-CoA => 2 acetyl-CoA | compartment p | 2.3.1.16 | O94297 or Q9UQW6 | 12697341
acetyl-CoA C-acyltransferase (butanoyl-CoA) | CoA + 3-oxohexanoyl-CoA => acetyl-CoA + butanoyl-CoA | compartment p | 2.3.1.16 | O94297 or Q9UQW6 | 12697341
acetyl-CoA C-acyltransferase (hexanoyl-CoA) | CoA + 3-oxooctanoyl-CoA => acetyl-CoA + hexanoyl-CoA | compartment p | 2.3.1.16 | O94297 or Q9UQW6 | 12697341
acetyl-CoA C-acyltransferase (stearoyl-CoA) | CoA + 3-oxoicosanoyl-CoA => acetyl-CoA + stearoyl-CoA | compartment p | 2.3.1.16 | O94297 or Q9UQW6 | 12697341
acetyl-CoA C-acyltransferase (icosanoyl-CoA) | CoA + 3-oxodocosanoyl-CoA => acetyl-CoA + icosanoyl-CoA | compartment p | 2.3.1.16 | O94297 or Q9UQW6 | 12697341
acetyl-CoA C-acyltransferase (docosanoyl-CoA) | CoA + 3-oxotetracosanoyl-CoA => acetyl-CoA + docosanoyl-CoA | compartment p | 2.3.1.16 | O94297 or Q9UQW6 | 12697341
acetyl-CoA C-acyltransferase (cis-tetradec-7-enoyl-CoA) | CoA + 3-oxo-cis-hexadec-9-enoyl-CoA => acetyl-CoA + cis-tetradec-7-enoyl-CoA | compartment p | 2.3.1.16 | O94297 or Q9UQW6 | 12697341
acetyl-CoA C-acyltransferase (cis-dodec-5-enoyl-CoA) | CoA + 3-oxo-cis-tetradec-7-enoyl-CoA => acetyl-CoA + cis-dodec-5-enoyl-CoA | compartment p | 2.3.1.16 | O94297 or Q9UQW6 | 12697341
acetyl-CoA C-acyltransferase (cis-dec-3-enoyl-CoA) | CoA + 3-oxo-cis-dodec-5-enoyl-CoA => acetyl-CoA + cis-dec-3-enoyl-CoA | compartment p | 2.3.1.16 | O94297 or Q9UQW6 | 12697341
acetyl-CoA C-acyltransferase (cis-hexadec-7-enoyl-CoA) | CoA + 3-oxo-cis-octadec-9-enoyl-CoA => acetyl-CoA + cis-hexadec-7-enoyl-CoA | compartment p | 2.3.1.16 | O94297 or Q9UQW6 | 12697341
acetyl-CoA C-acyltransferase (cis-tetradec-5-enoyl-CoA) | CoA + 3-oxo-cis-hexadec-7-enoyl-CoA => acetyl-CoA + cis-tetradec-5-enoyl-CoA | compartment p | 2.3.1.16 | O94297 or Q9UQW6 | 12697341
acetyl-CoA C-acyltransferase (cis-dodec-3-enoyl-CoA) | CoA + 3-oxo-cis-tetradec-5-enoyl-CoA => acetyl-CoA + cis-dodec-3-enoyl-CoA | compartment p | 2.3.1.16 | O94297 or Q9UQW6 | 12697341

Genes: O94297, Q9UQW6